Alcanivorax-pacificus (paromita98/RECONSTRUCTION-OF-GENOME-SCALE-METABOLIC-MODEL): 5-aminoimidazole ribonucleotide biosynthesis II
Organism: Isoalcanivorax pacificus
4 reactions and 3 genes.

1. 5-phosphoribosylamine:diphosphate phospho-alpha-D-ribosyltransferase (glutamate-amidating), EC 2.4.2.14
   H2O + L-Glutamine + PRPP -> PPi + H+ + L-Glutamate + 5-Phosphoribosylamine  (cytosol)
   Genes: NZ_CP004387_1_1841104_1842561

2. 5-Phospho-D-ribosylamine:glycine ligase (ADP-forming), EC 6.3.4.13, 6.3.1.3
   ATP + Glycine + 5-Phosphoribosylamine -> Phosphate + H+ + ADP + GAR  (cytosol)
   Genes: NZ_CP004387_1_3161990_3163270

3. 5'-Phosphoribosylformylglycinamide:L-glutamine amido-ligase (ADP-forming), EC 6.3.5.3
   H2O + ATP + L-Glutamine + N-Formyl-GAR -> Phosphate + H+ + ADP + L-Glutamate + 5'-Phosphoribosylformylglycinamidine  (cytosol)

4. 2-(Formamido)-N1-(5-phosphoribosyl)acetamidine cyclo-ligase (ADP-forming), EC 6.3.3.1
   ATP + 5'-Phosphoribosylformylglycinamidine -> Phosphate + H+ + ADP + AIR  (cytosol)
   Genes: NZ_CP004387_1_2628165_2629163